Glutathione metabolism in Bacillus amyloliquefaciens DSM7
Subsystem of AGORA 1.03 Bacillus amyloliquefaciens DSM7, a genome-scale metabolic model of Bacillus amyloliquefaciens DSM7. It holds 5 reactions and 7 genes.

1. Alanyl Aminopeptidase (Cys-Gly), EC 3.4.11.1, 3.4.11.2, 3.4.11.23
   L-cysteinylglycine + H2O => L-cysteine + Glycine  (cytosol)
   Genes: ((g.2986.peg.3690 or g.2986.peg.327)) or ((g.2986.peg.2363)) or ((g.2986.peg.1719))

2. 5-Oxoproline Amidohydrolase (ATP-Hydrolysing) (Ir)
   5-oxoprolinate + ATP + 2 H2O => ADP + L-glutamate(1-) + H+ + phosphate  (cytosol)
   Genes: g.2986.peg.3042

3. (5-Glutamyl)-peptide:amino-acid 5-glutamyltransferase
   L-3-Cyanoalanine + L-glutamate(1-) + H+ <=> gamma-Glutamyl-beta-cyanoalanine + H2O  (cytosol)
   Genes: g.2986.peg.3291 or g.2986.peg.1546

4. (5-Glutamyl)-peptide:amino-acid 5-glutamyltransferase
   L-3-Cyanoalanine + L-glutamate(1-) + 2 H+ => gamma-Glutamyl-3-aminopropiononitrile + CO2 + H2O  (cytosol)
   Genes: g.2986.peg.1546 or g.2986.peg.3291

5. Gamma-glutamyltransferase
   L-cysteinylglycine + L-glutamate(1-) => Reduced glutathione + H2O  (cytosol)
   Genes: g.2986.peg.3291 or g.2986.peg.1546